Porphyrin and chlorophyll metabolism in Saccharomyces cerevisiae S288C
Subsystem of Model Exported from COBRA Toolbox (hongzhonglu/yeast_GEM_multi_omics_analysis), a genome-scale metabolic model of Saccharomyces cerevisiae S288C. It holds 14 reactions and 23 genes.

1. 5-aminolevulinate synthase
   H+ + L-glycine + succinyl-CoA => 5-aminolevulinate + CO2 + CoA  (cytoplasm)
   Genes: HEM1

2. porphobilinogen synthase
   2 5-aminolevulinate => H+ + 2 H2O + porphobilinogen  (cytoplasm)
   Genes: HEM2

3. hydroxymethylbilane synthase
   H2O + 4 porphobilinogen => 4 ammonium + preuroporphyrinogen  (cytoplasm)
   Genes: HEM3

4. uroporphyrinogen-III synthase
   preuroporphyrinogen => H2O + uroporphyrinogen III  (cytoplasm)
   Genes: HEM4

5. uroporphyrinogen decarboxylase (uroporphyrinogen III)
   4 H+ + uroporphyrinogen III => 4 CO2 + coproporphyrinogen III  (cytoplasm)
   Genes: HEM12

6. coproporphyrinogen oxidase (O2 required)
   coproporphyrinogen III + 2 H+ + oxygen => 2 CO2 + 2 H2O + protoporphyrinogen  (cytoplasm)
   Genes: HEM13

7. protoporphyrinogen oxidase
   3 oxygen + 2 protoporphyrinogen => 6 H2O + 2 protoporphyrin  (cytoplasm)
   Genes: HEM14

8. ferrochelatase
   iron(2+) + protoporphyrin => ferroheme b + 2 H+  (cytoplasm)
   Genes: HEM15

9. Heme O synthase
   farnesyl diphosphate + ferroheme b + H2O => diphosphate + heme o  (cytoplasm)
   Genes: COX10

10. heme O monooxygenase
   heme o + NADH + oxygen => H2O + heme a + NAD  (cytoplasm)
   Genes: COX15 or (ARH1 and YAH1)

11. Cytochrome c apocytochrome-c-lyase
   Cytochrome c <=> ferroheme b + Apocytochrome c  (cytoplasm)
   Genes: CYC3 or CYT2
   Note: added after new annotation (PR #142) | MetaNetX ID curated (PR #220)

12. Fe(II):oxygen oxidoreductase; Fe2+:oxygen oxidoreductase
   4 H+ + 4 iron(2+) + oxygen <=> 2 H2O + 4 iron(3+)  (cytoplasm)
   Genes: YFH1
   Note: added after new annotation (PR #142)

13. Fe(II):NADP+ oxidoreductase
   NADPH + 2 iron(3+) <=> H+ + 2 iron(2+) + NADP(+)  (cytoplasm)
   Genes: FRE8 or FRE2 or FRE1 or FRE4 or FRE7 or FRE3 or FRE5
   Note: added after new annotation (PR #142)

14. Fe(II):NADP+ oxidoreductase
   NADPH + 2 iron(3+) <=> H+ + 2 iron(2+) + NADP(+)  (cytoplasm)
   Genes: FRE6
   Note: added after new annotation (PR #142)

Genes: HEM1, HEM13, HEM15, COX15, ARH1, YAH1, COX10, HEM3, HEM2, HEM14, HEM12, HEM4, CYC3, CYT2, YFH1, FRE8, FRE2, FRE1, FRE4, FRE7, FRE3, FRE5, FRE6